Cardiolipin Biosynthesis CL(16:0/18:0/18:1(9Z)/20:1(13Z)) (PW012600)

Organism: Saccharomyces cerevisiae S288C
Source: YMDB

Reactions of these enzymes among the pathway's metabolites:
1. PA(16:0/18:0) + Hydrogen Ion + Cytidine triphosphate => Pyrophosphate + CDP-DG(16:0/18:0); enzyme: Phosphatidate cytidylyltransferase (CDS1), Phosphatidate cytidylyltransferase, mitochondrial (TAM41)
2. CDP-DG(16:0/18:0) + Glycerol 3-phosphate => PGP(16:0/18:0) + Hydrogen Ion + Cytidine monophosphate; enzyme: CDP-diacylglycerol--glycerol-3-phosphate 3-phosphatidyltransferase (PGS1)
3. PGP(16:0/18:0) + Water => Phosphate + PG(16:0/18:0); enzyme: Phosphatidylglycerophosphatase GEP4, mitochondrial (GEP4)
4. PG(16:0/18:0) + CDP-DG(18:1(9Z)/20:1(13Z)) => Cytidine monophosphate + Hydrogen Ion + CL(16:0/18:0/18:1(9Z)/20:1(13Z)); enzyme: Cardiolipin synthase (CRD1)
5. CL(16:0/18:0/18:1(9Z)/20:1(13Z)) => 1-MLCL(0:0/16:0/16:0/16:0); enzyme: Cld1p (N1P9W4)
6. 2-MLCL(16:0/16:0/16:0/0:0) => CL(16:0/18:0/18:1(9Z)/20:1(13Z)); enzyme: Taz1p (N1NWI7)

Proteins:
Probable 1-acyl-sn-glycerol-3-phosphate acyltransferase (SLC1, YDL052C, P33333); Glycerol-3-phosphate O-acyltransferase 1 (GPT1, YBL011W, P32784); Glycerol-3-phosphate O-acyltransferase 2 (GPT2, YKR067W, P36148); Lysophospholipid acyltransferase (ALE1, YOR175C, Q08548); CDP-diacylglycerol--glycerol-3-phosphate 3-phosphatidyltransferase (PGS1, YCL004W, P25578); Phosphatidate cytidylyltransferase (CDS1, YBR029C, P38221); Cardiolipin synthase (CRD1, YDL142C, Q07560); Lipase 5 (TGL5, YOR081C, Q12043); Lipase 4 (TGL4, YKR089C, P36165); Phosphatidylglycerophosphatase GEP4, mitochondrial (GEP4, YHR100C, P38812); Taz1p (N1NWI7); Cld1p (N1P9W4); Mitochondrial distribution and morphology protein 35 (MDM35, YKL053C-A, O60200); Mitochondrial distribution and morphology protein 10 (MDM10, YAL010C, P18409); Maintenance of mitochondrial morphology protein 1 (MMM1, YLL006W, P41800); Mitochondrial distribution and morphology protein 34 (MDM34, YGL219C, P53083); Phosphatidate cytidylyltransferase, mitochondrial (TAM41, YGR046W, P53230); Protein UPS1, mitochondrial (UPS1, YLR193C, Q05776); Lysophosphatidic acid:oleoyl-CoA acyltransferase 1 (LOA1, YPR139C, Q06508); Mitochondrial distribution and morphology protein 12 (MDM12, YOL009C, Q92328)

Metabolites:
Coenzyme A; Glycerol 3-phosphate; Pyrophosphate; LPA(16:0/0:0); Cytidine triphosphate; Palmityl-CoA; Dihydroxyacetone phosphate; Cytidine monophosphate; NADPH; NADP; hexadec-2-enoyl-CoA; palmitoyl-CoA; hydron; water; phosphate; PA(16:0/16:1(9Z)); CL(16:0/18:0/18:1(9Z)/20:1(13Z)); 1-MLCL(0:0/16:0/16:0/16:0); 2-MLCL(16:0/16:0/16:0/0:0); CDP-DG(16:0/18:0); CDP-DG(18:1(9Z)/20:1(13Z)); PA(16:0/18:0); PGP(16:0/18:0); PG(16:0/18:0); Glycerone phosphate